One subsystem of 1055527.3 (emmamglass/PATHGENN), a genome-scale metabolic model of Helicobacter pylori ELS37: 19 reactions and 21 genes.
The model file names no subsystems; reactions are grouped by the subsystem or pathway that their identifiers have in BiGG, VMH, KEGG or MetaCyc, so a group may be only a fragment of its pathway.
The model names genes by KEGG entries, such as lri:NCTC12151_00836. These are probably homologs, not this organism's own genes.

1. L-Arogenate hydro-lyase (decarboxylating), EC 4.2.1.51, 4.2.1.91
   Pretyrosine + H+ -> L-Phenylalanine + H2O + CO2  (cytosol)
   Genes: lri:NCTC12151_00836 or ipo:Ilyop_1568

2. Shikimate 5-Dehydrogenase, EC 1.1.1.25, 1.1.1.282
   NADP + Shikimate <-> NADPH + H+ + 3-Dehydroshikimate  (cytosol)
   Genes: hpe:HPELS_06495

3. 3-DEHYDROQUINATE-DEHYDRATASE-RXN, EC 4.2.1.10
   5-Dehydroquinate <-> 3-Dehydroshikimate + H2O  (cytosol)
   Genes: hpy:HP1038

4. Dahpsyn-Rxn.N, EC 2.5.1.54, 4.1.2.15
   H2O + Phosphoenolpyruvate + D-Erythrose4-phosphate -> DAHP + Phosphate  (cytosol)
   Genes: hpe:HPELS_00680

5. 3-Dehydroquinate-Synthase-Rxn.D, EC 4.2.3.4
   DAHP -> Phosphate + 5-Dehydroquinate  (cytosol)
   Genes: hpe:HPELS_05330

6. ATP:shikimate 3-phosphotransferase, EC 2.7.1.71
   ATP + Shikimate <-> ADP + H+ + 3-phosphoshikimate  (cytosol)
   Genes: hpe:HPELS_00800

7. 3-Phosphoshikimate 1-Carboxyvinyltransferase, EC 2.5.1.19
   3-phosphoshikimate + Phosphoenolpyruvate -> 5-O--1-Carboxyvinyl-3-phosphoshikimate + Phosphate  (cytosol)
   Genes: rar:RIA_1481 or hpe:HPELS_01430

8. Chorismate Synthase, EC 4.2.3.5
   5-O--1-Carboxyvinyl-3-phosphoshikimate -> Phosphate + Chorismate  (cytosol)
   Genes: hpe:HPELS_03215

9. ANS, EC 4.1.3.27
   L-Glutamine + Chorismate -> Pyruvate + Anthranilate + L-Glutamate + H+  (cytosol)
   Genes: hpe:HPELS_06660 or hpe:HPELS_06655

10. ANPRT, EC 2.4.2.18
   Anthranilate + PRPP -> N-5-phosphoribosyl-anthranilate + PPi + H+  (cytosol)
   Genes: daa:AKL17_1428 or hpe:HPELS_06650

11. Pra Isomerase, EC 5.3.1.24
   N-5-phosphoribosyl-anthranilate <-> 1-(2-carboxyphenylamino)-1-deoxyribulose 5-phosphate  (cytosol)
   Genes: hpe:HPELS_06645

12. 1-(2-Carboxyphenylamino)-1-deoxy-D-ribulose-5-phosphate, EC 4.1.1.48
   1-(2-carboxyphenylamino)-1-deoxyribulose 5-phosphate + H+ -> H2O + CO2 + Indoleglycerol phosphate  (cytosol)
   Genes: hpe:HPELS_05365 or hpe:HPELS_06645

13. (1S,2R)-1-C-(Indol-3-Yl)Glycerol 3-Phosphate D-Glyceraldehyde-3-Phosphate-Lyase, EC 4.1.2.8, 4.2.1.20
   Indoleglycerol phosphate <-> indol + Glyceraldehyde3-phosphate  (cytosol)
   Genes: hpe:HPELS_06640 or hpe:HPELS_06635

14. L-Serine hydro-lyase (adding indoleglycerol-phosphate), EC 4.2.1.122, 4.2.1.20
   L-Serine + indol -> H2O + L-Tryptophan  (cytosol)
   Genes: hpe:HPELS_06640 or hpe:HPELS_06635

15. Chorismate Pyruvate-Lyase (Amino-Accepting; Anthranilate-Forming), EC 4.1.3.27
   NH3 + Chorismate -> H2O + Pyruvate + H+ + Anthranilate  (cytosol)
   Genes: hpe:HPELS_06660 or hpe:HPELS_06655

16. Chorismate Mutase, EC 5.4.99.5
   Chorismate -> Prephenate  (cytosol)
   Genes: hpe:HPELS_05285

17. Prephenate Dehydratase, EC 4.2.1.51, 4.2.1.91
   Prephenate + H+ -> Phenylpyruvate + H2O + CO2  (cytosol)
   Genes: lri:NCTC12151_00836 or ipo:Ilyop_1568

18. Prephenate Dehydrogenase, EC 1.3.1.12
   NAD + Prephenate -> NADH + CO2 + p-hydroxyphenylpyruvate  (cytosol)
   Genes: hpe:HPELS_07170

19. L-arogenate:2-oxoglutarate aminotransferase, EC 2.6.1.57, 2.6.1.78
   Oxaloacetate + Pretyrosine <-> L-Aspartate + Prephenate  (cytosol)
   Genes: mdv:C5Q96_00430

Genes: lri:NCTC12151_00836, ipo:Ilyop_1568, hpe:HPELS_06660, hpe:HPELS_06655, hpy:HP1038, hpe:HPELS_06495, hpe:HPELS_00680, rar:RIA_1481, hpe:HPELS_01430, hpe:HPELS_03215, hpe:HPELS_07170, hpe:HPELS_00800, hpe:HPELS_05285, mdv:C5Q96_00430, hpe:HPELS_06640, hpe:HPELS_06635, daa:AKL17_1428, hpe:HPELS_06650, hpe:HPELS_05330, hpe:HPELS_05365, hpe:HPELS_06645

Subsystem: Phenylalanine, tyrosine and tryptophan biosynthesis